Methane metabolism in Dolosicoccus paucivorans
Subsystem of 84521.0 (lanl/friendlyNets), a genome-scale metabolic model of Dolosicoccus paucivorans. It holds 3 reactions and 4 genes.
The model file names no subsystems; reactions are grouped by the subsystem or pathway that their identifiers have in BiGG, VMH, KEGG or MetaCyc, so a group may be only a fragment of its pathway.

- D-fructose-6-phosphate + ATP → D-fructose-1,6-bisphosphate + ADP + H+ in the cytosol. ATP:D-fructose-6-phosphate 1-phosphotransferase (EC 2.7.1.11), encoded by WP_102228138.1 or WP_102227284.1.
- D-fructose-1,6-bisphosphate ⇌ Glycerone-phosphate + Glyceraldehyde3-phosphate in the cytosol. D-fructose-1,6-bisphosphate D-glyceraldehyde-3-phosphate-lyase (glycerone-phosphate-forming) (EC 4.1.2.13), encoded by WP_102227383.1 or WP_092085073.1.
- Formaldehyde + GSH ⇌ S-(Hydroxymethyl)glutathione in the cytosol. S-(hydroxymethyl)glutathione synthase (EC 4.4.1.22), no gene assigned.